# Sulfur cycle - Listeria monocytogenes serotype 4b LL195
KEGG pathway lmog01320
Organism: Listeria monocytogenes serotype 4b LL195 (Prokaryotes > Bacteria > Bacilli > Listeria)
Projected from a reference pathway through KEGG orthologs, so not all of it need apply to this organism.
Class: Pathway map

Sulfur is one of the six most common chemical elements CHNOPS that constitute living organisms. This map shows a biogeochemical cycle of sulfur compounds and how different microorganisms are responsible for chemical transformations under different environments including atmospheric, hydrospheric and lithospheric environments. Details of chemical reactions and responsible enzymes are shown in map00920 for Sulfur metabolism. Here chemical transformations are represented by KEGG modules, including sulfur reduction from elemental sulfur to hydrogen sulfide by sulfur-reducing bacteria and archaea, sulfide oxidation from hydrogen sulfide to elemental sulfur by sulfur-oxidizing phototrophs, sulfur oxidataion from thiosulfate to sulfate by sulfur-oxidizing chemotrophs, dissimilatory sulfate reduction by sulfate-reducing bacteria and archaea, and assimilatory sulfate reduction by both prokaryotes and eukaryotes excluding animals.

## Reactions
  Hydrogen sulfide => L-Cysteine. O-Acetyl-L-serine + Hydrogen sulfide <=> L-Cysteine + Acetate (R00897, EC 2.5.1.47). Catalysed by cysteine synthase: cysK (BN389_02370).

## Modules complete in this genome
  Cysteine biosynthesis, serine => cysteine (M00021)
